PWY-8440 in Nostoc punctiforme
Subsystem of Nostoc-punctiforme (paromita98/RECONSTRUCTION-OF-GENOME-SCALE-METABOLIC-MODEL), a genome-scale metabolic model of Nostoc punctiforme. It holds 12 reactions and 2 genes.

1. Adenosine:phosphate alpha-D-ribosyltransferase (rxn01138_c0), EC 2.4.2.1
   Phosphate + Adenosine <=> Adenine + Ribose 1-phosphate  (cytosol)
   Genes: NC_010628_1_89996_89238

2. Deoxyadenosine:orthophosphate ribosyltransferase (rxn01859_c0), EC 2.4.2.1
   Phosphate + Deoxyadenosine <=> Adenine + deoxyribose-1-phosphate  (cytosol)
   Genes: NC_010628_1_89996_89238

3. Deoxyguanosine:orthophosphate ribosyltransferase (rxn01446_c0), EC 2.4.2.1
   Phosphate + Deoxyguanosine <=> Guanine + deoxyribose-1-phosphate  (cytosol)
   Genes: NC_010628_1_89996_89238

4. guanosine:phosphate alpha-D-ribosyltransferase (rxn01548_c0), EC 2.4.2.1
   Phosphate + Guanosine <=> Ribose 1-phosphate + Guanine  (cytosol)
   Genes: NC_010628_1_89996_89238

5. inosine:phosphate alpha-D-ribosyltransferase (rxn01358_c0), EC 2.4.2.1
   Phosphate + Inosine <=> Ribose 1-phosphate + HYXN  (cytosol)
   Genes: NC_010628_1_89996_89238

6. Deoxyinosine:orthophosphate ribosyltransferase (rxn01985_c0), EC 2.4.2.1
   Phosphate + Deoxyinosine <=> HYXN + deoxyribose-1-phosphate  (cytosol)
   Genes: NC_010628_1_89996_89238

7. deoxyuridine:orthophosphate 2-deoxy-D-ribosyltransferase (rxn01799_c0), EC 2.4.2.1
   Phosphate + Deoxyuridine <=> Uracil + deoxyribose-1-phosphate  (cytosol)
   Genes: NC_010628_1_89996_89238

8. purine-nucleoside:phosphate ribosyltransferase (rxn01684_c0), EC 2.4.2.1
   Phosphate + Nebularine <=> Ribose 1-phosphate + Purine  (cytosol)
   Genes: NC_010628_1_89996_89238

9. L-Fuculose-1-phosphate lactaldehyde-lyase (rxn01620_c0), EC 4.1.2.17
   L-Fuculose1-phosphate <=> Glycerone-phosphate + L-Lactaldehyde  (cytosol)
   Genes: NC_010628_1_739471_738686

10. N-Ribosylnicotinamide:orthophosphate ribosyltransferase (rxn01646_c0), EC 2.4.2.1
   Phosphate + N-Ribosylnicotinamide => H+ + Ribose 1-phosphate + Nicotinamide  (cytosol)
   Genes: NC_010628_1_89996_89238

11. Nicotinate D-ribonucleoside:orthophosphate ribosyltransferase (rxn01647_c0), EC 2.4.2.1
   Phosphate + Nicotinate D-ribonucleoside => H+ + Ribose 1-phosphate + Niacin  (cytosol)
   Genes: NC_010628_1_89996_89238

12. Xanthosine:orthophosphate ribosyltransferase (rxn01649_c0), EC 2.4.2.1
   Phosphate + Xanthosine => Ribose 1-phosphate + XAN  (cytosol)
   Genes: NC_010628_1_89996_89238

Genes: NC_010628_1_89996_89238, NC_010628_1_739471_738686